A KEGG organism pathway
Organism: Saccharolobus islandicus LAL14/1 (Prokaryotes > Archaea > Thermoproteota > Saccharolobus)
The steps and any description are KEGG's general ones. This genome's genes are matched to them by orthology.

## Reactions
- UDP-glucose => UDP-6-sulfoquinovose. UDP-glucose + Sulfite <=> UDP-6-sulfoquinovose + H2O (R05775, EC 3.13.1.1). Catalysed by UDP-sulfoquinovose synthase: SiL_2572.
- (2R)-3-Sulfolactate <=> 3-Sulfopyruvate. (2R)-3-Sulfolactate + NAD+ <=> 3-Sulfopyruvate + NADH + H+ (R07136, EC 1.1.1.37). Catalysed by malate dehydrogenase: SiL_2571.
- Links (2R)-3-Sulfolactate and Pyruvate. (2R)-3-Sulfolactate <=> Pyruvate + HSO3- (R07633, EC 4.4.1.24). Catalysed by (2R)-sulfolactate sulfo-lyase subunit alpha: SiL_0462; (2R)-sulfolactate sulfo-lyase subunit beta: SiL_0463.

This pathway is Sulfoquinovose metabolism - Saccharolobus islandicus LAL14/1.
KEGG pathway sic00566
